# Fatty acid metabolism - Oryza sativa japonica (Japanese rice) (RAPDB)
KEGG pathway dosa01212
Organism: Oryza sativa japonica (Japanese rice) (RAPDB) (Eukaryotes > Plants > Monocots > Grass family)
Derived from the reference map by orthology, which does not show that the pathway is active here.
Class: Pathway map

Fatty acid biosynthesis, elongation (module M00083, complete in this genome)
1) Acetyl-[acyl-carrier protein] + Malonyl-[acyl-carrier protein] => Acetoacetyl-[acp]. Acetyl-[acyl-carrier protein] + Malonyl-[acyl-carrier protein] <=> Acetoacetyl-[acp] + CO2 + Acyl-carrier protein (R04355, EC 2.3.1.179). Catalysed by 3-oxoacyl-[acyl-carrier-protein] synthase II: (RAP-DB) Os02g0196900 (Os02g0196900), (RAP-DB) Os04g0445700 (Os04g0445700), (RAP-DB) Os06g0196600 (Os06g0196600), (RAP-DB) Os07g0616200 (Os07g0616200).
2) Acetoacetyl-[acp] => (3R)-3-Hydroxybutanoyl-[acyl-carrier protein]. (3R)-3-Hydroxybutanoyl-[acyl-carrier protein] + NADP+ <=> Acetoacetyl-[acp] + NADPH + H+ (R04533, EC 1.1.1.100). Catalysed by 3-oxoacyl-[acyl-carrier protein] reductase: (RAP-DB) Os03g0748100 (Os03g0748100), (RAP-DB) Os04g0376300 (Os04g0376300), (RAP-DB) Os06g0185100 (Os06g0185100), (RAP-DB) Os07g0170000 (Os07g0170000), Os07g0170033, (RAP-DB) Os07g0561500 (Os07g0561500), (RAP-DB) Os10g0456100 (Os10g0456100), (RAP-DB) Os12g0242700 (Os12g0242700).
3) (3R)-3-Hydroxybutanoyl-[acyl-carrier protein] => But-2-enoyl-[acyl-carrier protein]. (3R)-3-Hydroxybutanoyl-[acyl-carrier protein] <=> But-2-enoyl-[acyl-carrier protein] + H2O (R04428, EC 4.2.1.59). Catalysed by 3-hydroxyacyl-[acyl-carrier-protein] dehydratase: (RAP-DB) Os05g0435700 (Os05g0435700), (RAP-DB) Os08g0225000 (Os08g0225000).
4) But-2-enoyl-[acyl-carrier protein] => Butyryl-[acp]. Butyryl-[acp] + NAD+ <=> But-2-enoyl-[acyl-carrier protein] + NADH + H+ (R04429, EC 1.3.1.9). Catalysed by enoyl-[acyl-carrier protein] reductase I: (RAP-DB) Os08g0327400 (Os08g0327400), (RAP-DB) Os09g0277800 (Os09g0277800). Alternatively: Butyryl-[acp] + NADP+ <=> But-2-enoyl-[acyl-carrier protein] + NADPH + H+ (R04430, EC 1.3.1.10, 1.3.1.-). Catalysed by enoyl-[acyl-carrier protein] reductase I: (RAP-DB) Os08g0327400, (RAP-DB) Os09g0277800; mitochondrial enoyl-[acyl-carrier protein] reductase / trans-2-enoyl-CoA reductase: Os11g0102500, Os12g0102100.
5) Butyryl-[acp] + Malonyl-[acyl-carrier protein] => 3-Oxohexanoyl-[acp]. Butyryl-[acp] + Malonyl-[acyl-carrier protein] <=> 3-Oxohexanoyl-[acp] + CO2 + Acyl-carrier protein (R04952, EC 2.3.1.179). Catalysed by 3-oxoacyl-[acyl-carrier-protein] synthase II: (RAP-DB) Os02g0196900, (RAP-DB) Os04g0445700, (RAP-DB) Os06g0196600, (RAP-DB) Os07g0616200.
6) 3-Oxohexanoyl-[acp] => (3R)-3-Hydroxyhexanoyl-[acyl-carrier protein]. (3R)-3-Hydroxyhexanoyl-[acyl-carrier protein] + NADP+ <=> 3-Oxohexanoyl-[acp] + NADPH + H+ (R04953, EC 1.1.1.100). Catalysed by 3-oxoacyl-[acyl-carrier protein] reductase: (RAP-DB) Os03g0748100, (RAP-DB) Os04g0376300, (RAP-DB) Os06g0185100, (RAP-DB) Os07g0170000, Os07g0170033, (RAP-DB) Os07g0561500, (RAP-DB) Os10g0456100, (RAP-DB) Os12g0242700.
7) (3R)-3-Hydroxyhexanoyl-[acyl-carrier protein] => trans-Hex-2-enoyl-[acp]. (3R)-3-Hydroxyhexanoyl-[acyl-carrier protein] <=> trans-Hex-2-enoyl-[acp] + H2O (R04954, EC 4.2.1.59). Catalysed by 3-hydroxyacyl-[acyl-carrier-protein] dehydratase: (RAP-DB) Os05g0435700, (RAP-DB) Os08g0225000.
8) trans-Hex-2-enoyl-[acp] => Hexanoyl-[acp]. Hexanoyl-[acp] + NAD+ <=> trans-Hex-2-enoyl-[acp] + NADH + H+ (R04955, EC 1.3.1.9). Catalysed by enoyl-[acyl-carrier protein] reductase I: (RAP-DB) Os08g0327400, (RAP-DB) Os09g0277800. Alternatively: Hexanoyl-[acp] + NADP+ <=> trans-Hex-2-enoyl-[acp] + NADPH + H+ (R04956, EC 1.3.1.10, 1.3.1.-). Catalysed by enoyl-[acyl-carrier protein] reductase I: (RAP-DB) Os08g0327400, (RAP-DB) Os09g0277800; mitochondrial enoyl-[acyl-carrier protein] reductase / trans-2-enoyl-CoA reductase: Os11g0102500, Os12g0102100.
9) Hexanoyl-[acp] + Malonyl-[acyl-carrier protein] => 3-Oxooctanoyl-[acp]. Hexanoyl-[acp] + Malonyl-[acyl-carrier protein] <=> 3-Oxooctanoyl-[acp] + CO2 + Acyl-carrier protein (R04957, EC 2.3.1.179). Catalysed by 3-oxoacyl-[acyl-carrier-protein] synthase II: (RAP-DB) Os02g0196900, (RAP-DB) Os04g0445700, (RAP-DB) Os06g0196600, (RAP-DB) Os07g0616200.
10) 3-Oxooctanoyl-[acp] => (3R)-3-Hydroxyoctanoyl-[acyl-carrier protein]. (3R)-3-Hydroxyoctanoyl-[acyl-carrier protein] + NADP+ <=> 3-Oxooctanoyl-[acp] + NADPH + H+ (R04536, EC 1.1.1.100). Catalysed by 3-oxoacyl-[acyl-carrier protein] reductase: (RAP-DB) Os03g0748100, (RAP-DB) Os04g0376300, (RAP-DB) Os06g0185100, (RAP-DB) Os07g0170000, Os07g0170033, (RAP-DB) Os07g0561500, (RAP-DB) Os10g0456100, (RAP-DB) Os12g0242700.
11) (3R)-3-Hydroxyoctanoyl-[acyl-carrier protein] => trans-Oct-2-enoyl-[acp]. (3R)-3-Hydroxyoctanoyl-[acyl-carrier protein] <=> trans-Oct-2-enoyl-[acp] + H2O (R04537, EC 4.2.1.59). Catalysed by 3-hydroxyacyl-[acyl-carrier-protein] dehydratase: (RAP-DB) Os05g0435700, (RAP-DB) Os08g0225000.
12) trans-Oct-2-enoyl-[acp] => Octanoyl-[acp]. Octanoyl-[acp] + NAD+ <=> trans-Oct-2-enoyl-[acp] + NADH + H+ (R04958, EC 1.3.1.9). Catalysed by enoyl-[acyl-carrier protein] reductase I: (RAP-DB) Os08g0327400, (RAP-DB) Os09g0277800. Alternatively: Octanoyl-[acp] + NADP+ <=> trans-Oct-2-enoyl-[acp] + NADPH + H+ (R04959, EC 1.3.1.10, 1.3.1.-). Catalysed by enoyl-[acyl-carrier protein] reductase I: (RAP-DB) Os08g0327400, (RAP-DB) Os09g0277800; mitochondrial enoyl-[acyl-carrier protein] reductase / trans-2-enoyl-CoA reductase: Os11g0102500, Os12g0102100.
13) Octanoyl-[acp] + Malonyl-[acyl-carrier protein] => 3-Oxodecanoyl-[acp]. Octanoyl-[acp] + Malonyl-[acyl-carrier protein] <=> 3-Oxodecanoyl-[acp] + CO2 + Acyl-carrier protein (R04960, EC 2.3.1.179). Catalysed by 3-oxoacyl-[acyl-carrier-protein] synthase II: (RAP-DB) Os02g0196900, (RAP-DB) Os04g0445700, (RAP-DB) Os06g0196600, (RAP-DB) Os07g0616200.
14) 3-Oxodecanoyl-[acp] => (3R)-3-Hydroxydecanoyl-[acyl-carrier protein]. (3R)-3-Hydroxydecanoyl-[acyl-carrier protein] + NADP+ <=> 3-Oxodecanoyl-[acp] + NADPH (R04534, EC 1.1.1.100). Catalysed by 3-oxoacyl-[acyl-carrier protein] reductase: (RAP-DB) Os03g0748100, (RAP-DB) Os04g0376300, (RAP-DB) Os06g0185100, (RAP-DB) Os07g0170000, Os07g0170033, (RAP-DB) Os07g0561500, (RAP-DB) Os10g0456100, (RAP-DB) Os12g0242700.
15) (3R)-3-Hydroxydecanoyl-[acyl-carrier protein] => trans-Dec-2-enoyl-[acp]. (3R)-3-Hydroxydecanoyl-[acyl-carrier protein] <=> trans-Dec-2-enoyl-[acp] + H2O (R04535, EC 4.2.1.59). Catalysed by 3-hydroxyacyl-[acyl-carrier-protein] dehydratase: (RAP-DB) Os05g0435700, (RAP-DB) Os08g0225000.
16) trans-Dec-2-enoyl-[acp] => Decanoyl-[acp]. Decanoyl-[acp] + NAD+ <=> trans-Dec-2-enoyl-[acp] + NADH + H+ (R04961, EC 1.3.1.9). Catalysed by enoyl-[acyl-carrier protein] reductase I: (RAP-DB) Os08g0327400, (RAP-DB) Os09g0277800. Alternatively: Decanoyl-[acp] + NADP+ <=> trans-Dec-2-enoyl-[acp] + NADPH + H+ (R04962, EC 1.3.1.10, 1.3.1.-). Catalysed by enoyl-[acyl-carrier protein] reductase I: (RAP-DB) Os08g0327400, (RAP-DB) Os09g0277800; mitochondrial enoyl-[acyl-carrier protein] reductase / trans-2-enoyl-CoA reductase: Os11g0102500, Os12g0102100.
17) Decanoyl-[acp] + Malonyl-[acyl-carrier protein] => 3-Oxododecanoyl-[acp]. Decanoyl-[acp] + Malonyl-[acyl-carrier protein] <=> 3-Oxododecanoyl-[acp] + CO2 + Acyl-carrier protein (R04963, EC 2.3.1.179). Catalysed by 3-oxoacyl-[acyl-carrier-protein] synthase II: (RAP-DB) Os02g0196900, (RAP-DB) Os04g0445700, (RAP-DB) Os06g0196600, (RAP-DB) Os07g0616200.
18) 3-Oxododecanoyl-[acp] => (3R)-3-Hydroxydodecanoyl-[acyl-carrier protein]. (3R)-3-Hydroxydodecanoyl-[acyl-carrier protein] + NADP+ <=> 3-Oxododecanoyl-[acp] + NADPH + H+ (R04964, EC 1.1.1.100). Catalysed by 3-oxoacyl-[acyl-carrier protein] reductase: (RAP-DB) Os03g0748100, (RAP-DB) Os04g0376300, (RAP-DB) Os06g0185100, (RAP-DB) Os07g0170000, Os07g0170033, (RAP-DB) Os07g0561500, (RAP-DB) Os10g0456100, (RAP-DB) Os12g0242700.
19) (3R)-3-Hydroxydodecanoyl-[acyl-carrier protein] => trans-Dodec-2-enoyl-[acp]. (3R)-3-Hydroxydodecanoyl-[acyl-carrier protein] <=> trans-Dodec-2-enoyl-[acp] + H2O (R04965, EC 4.2.1.59). Catalysed by 3-hydroxyacyl-[acyl-carrier-protein] dehydratase: (RAP-DB) Os05g0435700, (RAP-DB) Os08g0225000.
20) trans-Dodec-2-enoyl-[acp] => Dodecanoyl-[acyl-carrier protein]. Dodecanoyl-[acyl-carrier protein] + NAD+ <=> trans-Dodec-2-enoyl-[acp] + NADH + H+ (R04724, EC 1.3.1.9). Catalysed by enoyl-[acyl-carrier protein] reductase I: (RAP-DB) Os08g0327400, (RAP-DB) Os09g0277800. Alternatively: Dodecanoyl-[acyl-carrier protein] + NADP+ <=> trans-Dodec-2-enoyl-[acp] + NADPH + H+ (R04725, EC 1.3.1.10, 1.3.1.-). Catalysed by enoyl-[acyl-carrier protein] reductase I: (RAP-DB) Os08g0327400, (RAP-DB) Os09g0277800; mitochondrial enoyl-[acyl-carrier protein] reductase / trans-2-enoyl-CoA reductase: Os11g0102500, Os12g0102100.
21) Dodecanoyl-[acyl-carrier protein] + Malonyl-[acyl-carrier protein] => 3-Oxotetradecanoyl-[acp]. Dodecanoyl-[acyl-carrier protein] + Malonyl-[acyl-carrier protein] <=> 3-Oxotetradecanoyl-[acp] + CO2 + Acyl-carrier protein (R04726, EC 2.3.1.179). Catalysed by 3-oxoacyl-[acyl-carrier-protein] synthase II: (RAP-DB) Os02g0196900, (RAP-DB) Os04g0445700, (RAP-DB) Os06g0196600, (RAP-DB) Os07g0616200.
22) 3-Oxotetradecanoyl-[acp] => (3R)-3-Hydroxytetradecanoyl-[acyl-carrier protein]. (3R)-3-Hydroxytetradecanoyl-[acyl-carrier protein] + NADP+ <=> 3-Oxotetradecanoyl-[acp] + NADPH + H+ (R04566, EC 1.1.1.100). Catalysed by 3-oxoacyl-[acyl-carrier protein] reductase: (RAP-DB) Os03g0748100, (RAP-DB) Os04g0376300, (RAP-DB) Os06g0185100, (RAP-DB) Os07g0170000, Os07g0170033, (RAP-DB) Os07g0561500, (RAP-DB) Os10g0456100, (RAP-DB) Os12g0242700.
23) (3R)-3-Hydroxytetradecanoyl-[acyl-carrier protein] => trans-Tetradec-2-enoyl-[acp]. (3R)-3-Hydroxytetradecanoyl-[acyl-carrier protein] <=> trans-Tetradec-2-enoyl-[acp] + H2O (R04568, EC 4.2.1.59). Catalysed by 3-hydroxyacyl-[acyl-carrier-protein] dehydratase: (RAP-DB) Os05g0435700, (RAP-DB) Os08g0225000.
24) trans-Tetradec-2-enoyl-[acp] => Tetradecanoyl-[acp]. Tetradecanoyl-[acp] + NAD+ <=> trans-Tetradec-2-enoyl-[acp] + NADH + H+ (R04966, EC 1.3.1.9). Catalysed by enoyl-[acyl-carrier protein] reductase I: (RAP-DB) Os08g0327400, (RAP-DB) Os09g0277800. Alternatively: Tetradecanoyl-[acp] + NADP+ <=> trans-Tetradec-2-enoyl-[acp] + NADPH + H+ (R04967, EC 1.3.1.10, 1.3.1.-). Catalysed by enoyl-[acyl-carrier protein] reductase I: (RAP-DB) Os08g0327400, (RAP-DB) Os09g0277800; mitochondrial enoyl-[acyl-carrier protein] reductase / trans-2-enoyl-CoA reductase: Os11g0102500, Os12g0102100.
25) Tetradecanoyl-[acp] + Malonyl-[acyl-carrier protein] => 3-Oxohexadecanoyl-[acp]. Tetradecanoyl-[acp] + Malonyl-[acyl-carrier protein] <=> 3-Oxohexadecanoyl-[acp] + CO2 + Acyl-carrier protein (R04968, EC 2.3.1.179). Catalysed by 3-oxoacyl-[acyl-carrier-protein] synthase II: (RAP-DB) Os02g0196900, (RAP-DB) Os04g0445700, (RAP-DB) Os06g0196600, (RAP-DB) Os07g0616200.
26) 3-Oxohexadecanoyl-[acp] => (3R)-3-Hydroxypalmitoyl-[acyl-carrier protein]. (3R)-3-Hydroxypalmitoyl-[acyl-carrier protein] + NADP+ <=> 3-Oxohexadecanoyl-[acp] + NADPH + H+ (R04543, EC 1.1.1.100). Catalysed by 3-oxoacyl-[acyl-carrier protein] reductase: (RAP-DB) Os03g0748100, (RAP-DB) Os04g0376300, (RAP-DB) Os06g0185100, (RAP-DB) Os07g0170000, Os07g0170033, (RAP-DB) Os07g0561500, (RAP-DB) Os10g0456100, (RAP-DB) Os12g0242700.
27) (3R)-3-Hydroxypalmitoyl-[acyl-carrier protein] => trans-Hexadec-2-enoyl-[acp]. (3R)-3-Hydroxypalmitoyl-[acyl-carrier protein] <=> trans-Hexadec-2-enoyl-[acp] + H2O (R04544, EC 4.2.1.59). Catalysed by 3-hydroxyacyl-[acyl-carrier-protein] dehydratase: (RAP-DB) Os05g0435700, (RAP-DB) Os08g0225000.
28) trans-Hexadec-2-enoyl-[acp] => Hexadecanoyl-[acp]. Hexadecanoyl-[acp] + NAD+ <=> trans-Hexadec-2-enoyl-[acp] + NADH + H+ (R04969, EC 1.3.1.9). Catalysed by enoyl-[acyl-carrier protein] reductase I: (RAP-DB) Os08g0327400, (RAP-DB) Os09g0277800. Alternatively: Hexadecanoyl-[acp] + NADP+ <=> trans-Hexadec-2-enoyl-[acp] + NADPH + H+ (R04970, EC 1.3.1.10, 1.3.1.-). Catalysed by enoyl-[acyl-carrier protein] reductase I: (RAP-DB) Os08g0327400, (RAP-DB) Os09g0277800; mitochondrial enoyl-[acyl-carrier protein] reductase / trans-2-enoyl-CoA reductase: Os11g0102500, Os12g0102100.

beta-Oxidation (module M00087, complete in this genome)
1) Palmitoyl-CoA => trans-Hexadec-2-enoyl-CoA. Palmitoyl-CoA + FAD <=> trans-Hexadec-2-enoyl-CoA + FADH2 (R01279, EC 1.3.3.6, 1.3.8.7). Catalysed by acyl-CoA oxidase: (RAP-DB) Os01g0159400 (Os01g0159400), (RAP-DB) Os05g0163700 (Os05g0163700), (RAP-DB) Os06g0103500 (Os06g0103500), (RAP-DB) Os06g0346300 (Os06g0346300), (RAP-DB) Os06g0347100 (Os06g0347100), (RAP-DB) Os06g0354500 (Os06g0354500); acyl-CoA dehydrogenase: Os07g0675000.
2) trans-Hexadec-2-enoyl-CoA <=> (S)-3-Hydroxyhexadecanoyl-CoA. (S)-3-Hydroxyhexadecanoyl-CoA <=> trans-Hexadec-2-enoyl-CoA + H2O (R04738, EC 4.2.1.17). Catalysed by enoyl-CoA hydratase: Os03g0310400; enoyl-CoA hydratase/3-hydroxyacyl-CoA dehydrogenase: Os01g0348600, Os02g0274100, Os05g0155000, Os05g0362100.
3) (S)-3-Hydroxyhexadecanoyl-CoA <=> 3-Oxopalmitoyl-CoA. (S)-3-Hydroxyhexadecanoyl-CoA + NAD+ <=> 3-Oxopalmitoyl-CoA + NADH + H+ (R04737, EC 1.1.1.211, 1.1.1.35). Catalysed by enoyl-CoA hydratase/3-hydroxyacyl-CoA dehydrogenase: Os01g0348600, Os02g0274100, Os05g0155000, Os05g0362100.
4) 3-Oxopalmitoyl-CoA <=> Tetradecanoyl-CoA + Acetyl-CoA. Tetradecanoyl-CoA + Acetyl-CoA <=> CoA + 3-Oxopalmitoyl-CoA (R03991, EC 2.3.1.16). Catalysed by acetyl-CoA acyltransferase 1: Os02g0817700, Os10g0457600.
5) Tetradecanoyl-CoA => trans-Tetradec-2-enoyl-CoA. Tetradecanoyl-CoA + FAD <=> trans-Tetradec-2-enoyl-CoA + FADH2 (R03990, EC 1.3.3.6, 1.3.8.7). Catalysed by acyl-CoA oxidase: (RAP-DB) Os01g0159400, (RAP-DB) Os05g0163700, (RAP-DB) Os06g0103500, (RAP-DB) Os06g0346300, (RAP-DB) Os06g0347100, (RAP-DB) Os06g0354500; acyl-CoA dehydrogenase: Os07g0675000.
6) trans-Tetradec-2-enoyl-CoA <=> (S)-3-Hydroxytetradecanoyl-CoA. (S)-3-Hydroxytetradecanoyl-CoA <=> trans-Tetradec-2-enoyl-CoA + H2O (R04740, EC 4.2.1.17). Catalysed by enoyl-CoA hydratase: Os03g0310400; enoyl-CoA hydratase/3-hydroxyacyl-CoA dehydrogenase: Os01g0348600, Os02g0274100, Os05g0155000, Os05g0362100.
7) (S)-3-Hydroxytetradecanoyl-CoA <=> 3-Oxotetradecanoyl-CoA. (S)-3-Hydroxytetradecanoyl-CoA + NAD+ <=> 3-Oxotetradecanoyl-CoA + NADH (R04739, EC 1.1.1.211, 1.1.1.35). Catalysed by enoyl-CoA hydratase/3-hydroxyacyl-CoA dehydrogenase: Os01g0348600, Os02g0274100, Os05g0155000, Os05g0362100.
8) 3-Oxotetradecanoyl-CoA <=> Lauroyl-CoA + Acetyl-CoA. Lauroyl-CoA + Acetyl-CoA <=> CoA + 3-Oxotetradecanoyl-CoA (R03858, EC 2.3.1.16). Catalysed by acetyl-CoA acyltransferase 1: Os02g0817700, Os10g0457600.
9) Lauroyl-CoA => 2-trans-Dodecenoyl-CoA. Lauroyl-CoA + FAD <=> 2-trans-Dodecenoyl-CoA + FADH2 (R03857, EC 1.3.3.6, 1.3.8.7). Catalysed by acyl-CoA oxidase: (RAP-DB) Os01g0159400, (RAP-DB) Os05g0163700, (RAP-DB) Os06g0103500, (RAP-DB) Os06g0346300, (RAP-DB) Os06g0347100, (RAP-DB) Os06g0354500; acyl-CoA dehydrogenase: Os07g0675000.
10) 2-trans-Dodecenoyl-CoA <=> (S)-3-Hydroxydodecanoyl-CoA. (S)-3-Hydroxydodecanoyl-CoA <=> 2-trans-Dodecenoyl-CoA + H2O (R04170, EC 4.2.1.17). Catalysed by enoyl-CoA hydratase: Os03g0310400; enoyl-CoA hydratase/3-hydroxyacyl-CoA dehydrogenase: Os01g0348600, Os02g0274100, Os05g0155000, Os05g0362100.
11) (S)-3-Hydroxydodecanoyl-CoA <=> 3-Oxododecanoyl-CoA. (S)-3-Hydroxydodecanoyl-CoA + NAD+ <=> 3-Oxododecanoyl-CoA + NADH + H+ (R04741, EC 1.1.1.211, 1.1.1.35). Catalysed by enoyl-CoA hydratase/3-hydroxyacyl-CoA dehydrogenase: Os01g0348600, Os02g0274100, Os05g0155000, Os05g0362100.
12) 3-Oxododecanoyl-CoA <=> Decanoyl-CoA + Acetyl-CoA. Decanoyl-CoA + Acetyl-CoA <=> CoA + 3-Oxododecanoyl-CoA (R04742, EC 2.3.1.16). Catalysed by acetyl-CoA acyltransferase 1: Os02g0817700, Os10g0457600.
13) Decanoyl-CoA => trans-Dec-2-enoyl-CoA. Decanoyl-CoA + FAD <=> trans-Dec-2-enoyl-CoA + FADH2 (R04754, EC 1.3.3.6, 1.3.8.7). Catalysed by acyl-CoA oxidase: (RAP-DB) Os01g0159400, (RAP-DB) Os05g0163700, (RAP-DB) Os06g0103500, (RAP-DB) Os06g0346300, (RAP-DB) Os06g0347100, (RAP-DB) Os06g0354500; acyl-CoA dehydrogenase: Os07g0675000.
14) trans-Dec-2-enoyl-CoA <=> (S)-Hydroxydecanoyl-CoA. (S)-Hydroxydecanoyl-CoA <=> trans-Dec-2-enoyl-CoA + H2O (R04744, EC 4.2.1.17). Catalysed by enoyl-CoA hydratase: Os03g0310400; enoyl-CoA hydratase/3-hydroxyacyl-CoA dehydrogenase: Os01g0348600, Os02g0274100, Os05g0155000, Os05g0362100.
15) (S)-Hydroxydecanoyl-CoA <=> 3-Oxodecanoyl-CoA. (S)-Hydroxydecanoyl-CoA + NAD+ <=> 3-Oxodecanoyl-CoA + NADH + H+ (R04743, EC 1.1.1.211, 1.1.1.35). Catalysed by enoyl-CoA hydratase/3-hydroxyacyl-CoA dehydrogenase: Os01g0348600, Os02g0274100, Os05g0155000, Os05g0362100.
16) 3-Oxodecanoyl-CoA <=> Octanoyl-CoA + Acetyl-CoA. Octanoyl-CoA + Acetyl-CoA <=> CoA + 3-Oxodecanoyl-CoA (R03778, EC 2.3.1.16). Catalysed by acetyl-CoA acyltransferase 1: Os02g0817700, Os10g0457600.
17) Octanoyl-CoA => trans-Oct-2-enoyl-CoA. Octanoyl-CoA + FAD <=> trans-Oct-2-enoyl-CoA + FADH2 (R03777, EC 1.3.3.6, 1.3.8.7). Catalysed by acyl-CoA oxidase: (RAP-DB) Os01g0159400, (RAP-DB) Os05g0163700, (RAP-DB) Os06g0103500, (RAP-DB) Os06g0346300, (RAP-DB) Os06g0347100, (RAP-DB) Os06g0354500; acyl-CoA dehydrogenase: Os07g0675000.
18) trans-Oct-2-enoyl-CoA <=> (S)-3-Hydroxyoctanoyl-CoA. (S)-3-Hydroxyoctanoyl-CoA <=> trans-Oct-2-enoyl-CoA + H2O (R04746, EC 4.2.1.17). Catalysed by enoyl-CoA hydratase: Os03g0310400; enoyl-CoA hydratase/3-hydroxyacyl-CoA dehydrogenase: Os01g0348600, Os02g0274100, Os05g0155000, Os05g0362100.
19) (S)-3-Hydroxyoctanoyl-CoA <=> 3-Oxooctanoyl-CoA. (S)-3-Hydroxyoctanoyl-CoA + NAD+ <=> 3-Oxooctanoyl-CoA + NADH + H+ (R04745, EC 1.1.1.211, 1.1.1.35). Catalysed by enoyl-CoA hydratase/3-hydroxyacyl-CoA dehydrogenase: Os01g0348600, Os02g0274100, Os05g0155000, Os05g0362100.
20) 3-Oxooctanoyl-CoA <=> Hexanoyl-CoA + Acetyl-CoA. Hexanoyl-CoA + Acetyl-CoA <=> CoA + 3-Oxooctanoyl-CoA (R04747, EC 2.3.1.16). Catalysed by acetyl-CoA acyltransferase 1: Os02g0817700, Os10g0457600.
21) Hexanoyl-CoA => trans-Hex-2-enoyl-CoA. Hexanoyl-CoA + FAD <=> trans-Hex-2-enoyl-CoA + FADH2 (R04751, EC 1.3.3.6, 1.3.8.7). Catalysed by acyl-CoA oxidase: (RAP-DB) Os01g0159400, (RAP-DB) Os05g0163700, (RAP-DB) Os06g0103500, (RAP-DB) Os06g0346300, (RAP-DB) Os06g0347100, (RAP-DB) Os06g0354500; acyl-CoA dehydrogenase: Os07g0675000.
22) trans-Hex-2-enoyl-CoA <=> (S)-Hydroxyhexanoyl-CoA. (S)-Hydroxyhexanoyl-CoA <=> trans-Hex-2-enoyl-CoA + H2O (R04749, EC 4.2.1.17). Catalysed by enoyl-CoA hydratase: Os03g0310400; enoyl-CoA hydratase/3-hydroxyacyl-CoA dehydrogenase: Os01g0348600, Os02g0274100, Os05g0155000, Os05g0362100.
23) (S)-Hydroxyhexanoyl-CoA <=> 3-Oxohexanoyl-CoA. (S)-Hydroxyhexanoyl-CoA + NAD+ <=> 3-Oxohexanoyl-CoA + NADH + H+ (R04748, EC 1.1.1.211, 1.1.1.35). Catalysed by enoyl-CoA hydratase/3-hydroxyacyl-CoA dehydrogenase: Os01g0348600, Os02g0274100, Os05g0155000, Os05g0362100.
24) 3-Oxohexanoyl-CoA <=> Butanoyl-CoA + Acetyl-CoA. Acetyl-CoA + Butanoyl-CoA <=> CoA + 3-Oxohexanoyl-CoA (R01177, EC 2.3.1.16, 2.3.1.9). Catalysed by acetyl-CoA C-acetyltransferase: Os01g0110400, Os09g0252100; acetyl-CoA acyltransferase 1: Os02g0817700, Os10g0457600.
25) Butanoyl-CoA <=> Crotonoyl-CoA. Butanoyl-CoA + FAD <=> FADH2 + Crotonoyl-CoA (R01175, EC 1.3.3.6, 1.3.8.7). Catalysed by acyl-CoA oxidase: (RAP-DB) Os01g0159400, (RAP-DB) Os05g0163700, (RAP-DB) Os06g0103500, (RAP-DB) Os06g0346300, (RAP-DB) Os06g0347100, (RAP-DB) Os06g0354500; acyl-CoA dehydrogenase: Os07g0675000.
26) Crotonoyl-CoA <=> (S)-3-Hydroxybutanoyl-CoA. (S)-3-Hydroxybutanoyl-CoA <=> Crotonoyl-CoA + H2O (R03026, EC 4.2.1.17). Catalysed by enoyl-CoA hydratase: Os03g0310400; enoyl-CoA hydratase/3-hydroxyacyl-CoA dehydrogenase: Os01g0348600, Os02g0274100, Os05g0155000, Os05g0362100.
27) (S)-3-Hydroxybutanoyl-CoA <=> Acetoacetyl-CoA. (S)-3-Hydroxybutanoyl-CoA + NAD+ <=> Acetoacetyl-CoA + NADH + H+ (R01975, EC 1.1.1.35). Catalysed by enoyl-CoA hydratase/3-hydroxyacyl-CoA dehydrogenase: Os01g0348600, Os02g0274100, Os05g0155000, Os05g0362100.
28) Acetoacetyl-CoA <=> Acetyl-CoA. 2 Acetyl-CoA <=> CoA + Acetoacetyl-CoA (R00238, EC 2.3.1.16, 2.3.1.9). Catalysed by acetyl-CoA C-acetyltransferase: Os01g0110400, Os09g0252100; acetyl-CoA acyltransferase 1: Os02g0817700, Os10g0457600.

beta-Oxidation, peroxisome, VLCFA (module M00861, partly present)
1) (6Z,9Z,12Z,15Z,18Z,21Z)-Tetracosahexaenoyl-CoA => (2E,6Z,9Z,12Z,15Z,18Z,21Z)-Tetracosaheptaenoyl-CoA. (6Z,9Z,12Z,15Z,18Z,21Z)-Tetracosahexaenoyl-CoA + Oxygen <=> (2E,6Z,9Z,12Z,15Z,18Z,21Z)-Tetracosaheptaenoyl-CoA + Hydrogen peroxide (R07934, EC 1.3.3.6). Catalysed by acyl-CoA oxidase: (RAP-DB) Os01g0159400, (RAP-DB) Os05g0163700, (RAP-DB) Os06g0103500, (RAP-DB) Os06g0346300, (RAP-DB) Os06g0347100, (RAP-DB) Os06g0354500.
2) (2E,6Z,9Z,12Z,15Z,18Z,21Z)-Tetracosaheptaenoyl-CoA => (3R,6Z,9Z,12Z,15Z,18Z,21Z)-3-Hydroxytetracosahexaenoyl-CoA. Reaction R07935. No gene is listed for this step.
3) (3R,6Z,9Z,12Z,15Z,18Z,21Z)-3-Hydroxytetracosahexaenoyl-CoA => (6Z,9Z,12Z,15Z,18Z,21Z)-3-Oxotetracosahexaenoyl-CoA. Reaction R07936. No gene is listed for this step.
4) (6Z,9Z,12Z,15Z,18Z,21Z)-3-Oxotetracosahexaenoyl-CoA => (4Z,7Z,10Z,13Z,16Z,19Z)-Docosahexaenoyl-CoA. (4Z,7Z,10Z,13Z,16Z,19Z)-Docosahexaenoyl-CoA + Acetyl-CoA <=> CoA + (6Z,9Z,12Z,15Z,18Z,21Z)-3-Oxotetracosahexaenoyl-CoA (R07937, EC 2.3.1.16). Catalysed by acetyl-CoA acyltransferase 1: Os02g0817700, Os10g0457600.
5) New starting compound: (6Z,9Z,12Z,15Z,18Z)-Tetracosapentaenoyl-CoA => (2E,6Z,9Z,12Z,15Z,18Z)-Tetracosahexaenoyl-CoA. (6Z,9Z,12Z,15Z,18Z)-Tetracosapentaenoyl-CoA + Oxygen <=> (2E,6Z,9Z,12Z,15Z,18Z)-Tetracosahexaenoyl-CoA + Hydrogen peroxide (R07950, EC 1.3.3.6). Catalysed by acyl-CoA oxidase: (RAP-DB) Os01g0159400, (RAP-DB) Os05g0163700, (RAP-DB) Os06g0103500, (RAP-DB) Os06g0346300, (RAP-DB) Os06g0347100, (RAP-DB) Os06g0354500.
6) (2E,6Z,9Z,12Z,15Z,18Z)-Tetracosahexaenoyl-CoA => (3R,6Z,9Z,12Z,15Z,18Z)-3-Hydroxytetracosapentaenoyl-CoA. Reaction R07951. No gene is listed for this step.
7) (3R,6Z,9Z,12Z,15Z,18Z)-3-Hydroxytetracosapentaenoyl-CoA => (6Z,9Z,12Z,15Z,18Z)-3-Oxotetracosapentaenoyl-CoA. Reaction R07952. No gene is listed for this step.
8) (6Z,9Z,12Z,15Z,18Z)-3-Oxotetracosapentaenoyl-CoA => (4Z,7Z,10Z,13Z,16Z)-Docosapentaenoyl-CoA. (4Z,7Z,10Z,13Z,16Z)-Docosapentaenoyl-CoA + Acetyl-CoA <=> CoA + (6Z,9Z,12Z,15Z,18Z)-3-Oxotetracosapentaenoyl-CoA (R07953, EC 2.3.1.16). Catalysed by acetyl-CoA acyltransferase 1: Os02g0817700, Os10g0457600.

Fatty acid biosynthesis, initiation (module M00082, partly present)
1) Acetyl-CoA => Malonyl-CoA. Reaction R00742. No gene is listed for this step.
2) Malonyl-CoA => Malonyl-[acyl-carrier protein]. Malonyl-CoA + Acyl-carrier protein <=> CoA + Malonyl-[acyl-carrier protein] (R01626, EC 2.3.1.39). Catalysed by [acyl-carrier-protein] S-malonyltransferase: Os03g0297400.
3) From the substrate of step 1: Acetyl-CoA => Acetyl-[acyl-carrier protein]. Reaction R01624. No gene is listed for this step.
4) Acetyl-[acyl-carrier protein] + Malonyl-[acyl-carrier protein] => Acetoacetyl-[acp]. Reaction R04355 ((RAP-DB) Os02g0196900, (RAP-DB) Os04g0445700, (RAP-DB) Os06g0196600, (RAP-DB) Os07g0616200), as in step 1 of module M00083.
* Alternative to steps 3-4: Acetyl-CoA + Malonyl-[acyl-carrier protein] => Acetoacetyl-[acp]. Acetyl-CoA + Malonyl-[acyl-carrier protein] <=> Acetoacetyl-[acp] + CoA + CO2 (R10707, EC 2.3.1.180). Catalysed by 3-oxoacyl-[acyl-carrier-protein] synthase III: Os04g0643300.

Further reactions
* trans-Hex-2-enoyl-CoA => Hexanoyl-CoA. trans-Hex-2-enoyl-CoA + NADPH + H+ <=> Hexanoyl-CoA + NADP+ (R06985, EC 1.3.1.38). Catalysed by mitochondrial enoyl-[acyl-carrier protein] reductase / trans-2-enoyl-CoA reductase: Os11g0102500, Os12g0102100.
* trans-Oct-2-enoyl-CoA => Octanoyl-CoA. Octanoyl-CoA + NADP+ <=> trans-Oct-2-enoyl-CoA + NADPH + H+ (R03776, EC 1.3.1.38). Catalysed by mitochondrial enoyl-[acyl-carrier protein] reductase / trans-2-enoyl-CoA reductase: Os11g0102500, Os12g0102100.
* trans-Dec-2-enoyl-CoA => Decanoyl-CoA. Decanoyl-CoA + NADP+ <=> trans-Dec-2-enoyl-CoA + NADPH + H+ (R04753, EC 1.3.1.38). Catalysed by mitochondrial enoyl-[acyl-carrier protein] reductase / trans-2-enoyl-CoA reductase: Os11g0102500, Os12g0102100.
* 2-trans-Dodecenoyl-CoA => Lauroyl-CoA. Lauroyl-CoA + NADP+ <=> 2-trans-Dodecenoyl-CoA + NADPH + H+ (R03856, EC 1.3.1.38). Catalysed by mitochondrial enoyl-[acyl-carrier protein] reductase / trans-2-enoyl-CoA reductase: Os11g0102500, Os12g0102100.
* trans-Tetradec-2-enoyl-CoA => Tetradecanoyl-CoA. Tetradecanoyl-CoA + NADP+ <=> trans-Tetradec-2-enoyl-CoA + NADPH + H+ (R03989, EC 1.3.1.38). Catalysed by mitochondrial enoyl-[acyl-carrier protein] reductase / trans-2-enoyl-CoA reductase: Os11g0102500, Os12g0102100.
* trans-Hexadec-2-enoyl-CoA => Palmitoyl-CoA. Palmitoyl-CoA + NADP+ <=> trans-Hexadec-2-enoyl-CoA + NADPH + H+ (R01278, EC 1.3.1.38). Catalysed by mitochondrial enoyl-[acyl-carrier protein] reductase / trans-2-enoyl-CoA reductase: Os11g0102500, Os12g0102100.
* Hexadecanoic acid => Palmitoyl-CoA. ATP + Hexadecanoic acid + CoA <=> AMP + Palmitoyl-CoA + Diphosphate (R01280, EC 6.2.1.3). Catalysed by long-chain-fatty-acid---CoA ligase: Os01g0655800, Os01g0681200, Os03g0845500, Os05g0132100, Os05g0317200, Os06g0158000, Os11g0147000, Os11g0169800, Os11g0558300, Os12g0143900, Os12g0168700.
* Hexadecanoyl-[acp] => Hexadecanoic acid. Hexadecanoyl-[acp] + H2O <=> Acyl-carrier protein + Hexadecanoic acid (R01706, EC 3.1.2.14). Catalysed by fatty acyl-ACP thioesterase B: Os02g0644700, Os06g0143400, Os06g0596300, Os11g0659500.
* Hexadecanoyl-[acp] => 3-Oxostearoyl-[acp]. Hexadecanoyl-[acp] + Malonyl-[acyl-carrier protein] <=> 3-Oxostearoyl-[acp] + Acyl-carrier protein + CO2 (R07762, EC 2.3.1.179). Catalysed by 3-oxoacyl-[acyl-carrier-protein] synthase II: (RAP-DB) Os02g0196900, (RAP-DB) Os04g0445700, (RAP-DB) Os06g0196600, (RAP-DB) Os07g0616200.
* 3-Oxostearoyl-[acp] => (3R)-3-Hydroxyoctadecanoyl-[acyl-carrier protein]. 3-Oxostearoyl-[acp] + NADPH + H+ <=> (3R)-3-Hydroxyoctadecanoyl-[acyl-carrier protein] + NADP+ (R07763, EC 1.1.1.100). Catalysed by 3-oxoacyl-[acyl-carrier protein] reductase: (RAP-DB) Os03g0748100, (RAP-DB) Os04g0376300, (RAP-DB) Os06g0185100, (RAP-DB) Os07g0170000, Os07g0170033, (RAP-DB) Os07g0561500, (RAP-DB) Os10g0456100, (RAP-DB) Os12g0242700.
* (3R)-3-Hydroxyoctadecanoyl-[acyl-carrier protein] => (2E)-Octadecenoyl-[acp]. (3R)-3-Hydroxyoctadecanoyl-[acyl-carrier protein] <=> (2E)-Octadecenoyl-[acp] + H2O (R07764, EC 2.3.1.-, 4.2.1.-). Catalysed by 3-hydroxyacyl-[acyl-carrier-protein] dehydratase: (RAP-DB) Os05g0435700, (RAP-DB) Os08g0225000.
* (2E)-Octadecenoyl-[acp] => Octadecanoyl-[acyl-carrier protein]. (2E)-Octadecenoyl-[acp] + NADH + H+ <=> Octadecanoyl-[acyl-carrier protein] + NAD+ (R07765, EC 1.3.1.9). Catalysed by enoyl-[acyl-carrier protein] reductase I: (RAP-DB) Os08g0327400, (RAP-DB) Os09g0277800.
* Links Octadecanoyl-[acyl-carrier protein] and Oleoyl-[acyl-carrier protein]. Octadecanoyl-[acyl-carrier protein] + 2 Reduced ferredoxin + Oxygen + 2 H+ <=> Oleoyl-[acyl-carrier protein] + 2 Oxidized ferredoxin + 2 H2O (R03370, EC 1.14.19.2). Catalysed by acyl-[acyl-carrier protein] desaturase: Os01g0880800, Os01g0919900, Os02g0504800, Os03g0423300, Os04g0379900, Os08g0199400, Os08g0200100.
* Palmitoyl-CoA => Hexadecanoic acid. Palmitoyl-CoA + H2O <=> CoA + Hexadecanoic acid (R01274, EC 3.1.2.22). Catalysed by palmitoyl-protein thioesterase: Os03g0101100, Os10g0563000.
* 3-Oxostearoyl-CoA => 3-Hydroxyoctadecanoyl-CoA. 3-Oxostearoyl-CoA + NADPH + H+ <=> 3-Hydroxyoctadecanoyl-CoA + NADP+ (R07759, EC 1.1.1.330). Catalysed by 17beta-estradiol 17-dehydrogenase / very-long-chain 3-oxoacyl-CoA reductase: Os04g0116600, Os04g0483500, Os06g0299100.
* 3-Hydroxyoctadecanoyl-CoA => (2E)-Octadecenoyl-CoA. 3-Hydroxyoctadecanoyl-CoA <=> (2E)-Octadecenoyl-CoA + H2O (R07760, EC 4.2.1.134). Catalysed by very-long-chain (3R)-3-hydroxyacyl-CoA dehydratase: Os01g0150500, Os01g0150800, Os04g0271200, Os05g0460800, Os08g0393600.
* (2E)-Octadecenoyl-CoA => Stearoyl-CoA. (2E)-Octadecenoyl-CoA + NADPH + H+ <=> Stearoyl-CoA + NADP+ (R07761, EC 1.3.1.93). Catalysed by very-long-chain enoyl-CoA reductase: Os01g0150000.
* Links Oleoyl-CoA and Linoleoyl-CoA. Oleoyl-CoA + 2 Ferrocytochrome b5 + Oxygen + 2 H+ <=> Linoleoyl-CoA + 2 Ferricytochrome b5 + 2 H2O (R11043, EC 1.14.19.6). Catalysed by omega-6 fatty acid desaturase / acyl-lipid omega-6 desaturase (Delta-12 desaturase): Os02g0716500, Os07g0416900, Os07g0417200.
* Malonate => Malonyl-CoA. ATP + Malonate + CoA <=> AMP + Diphosphate + Malonyl-CoA (R12300, EC 6.2.1.76, 6.2.1.-). Catalysed by malonyl-CoA/methylmalonyl-CoA synthetase: Os01g0761300.

Modules complete in this genome
* beta-Oxidation, acyl-CoA synthesis (M00086)
* Fatty acid elongation in endoplasmic reticulum (M00415)
* Fatty acid biosynthesis, elongation (M00083)
* beta-Oxidation (M00087)
